Atrazine degradation in Ligilactobacillus aviarius
Subsystem of Lactobacillus aviarius strain UMNLAv12 (Tjmoutinho/Lactobacillus), a genome-scale metabolic model of Ligilactobacillus aviarius. It holds 4 reactions and 3 genes.
The model file names no subsystems; reactions are grouped by the subsystem or pathway that their identifiers have in BiGG, VMH, KEGG or MetaCyc, so a group may be only a fragment of its pathway.

reaction | equation | compartment | EC | gene rule | PMID
rxn04779_c: rxn04779 | H2O + H+ + Cyromazine <-> NH3 + N-Cyclopropylammeline | cytosol | 3.5.4.- | 1606__SBML_DOT<SBML_DOT__peg_._1496 | -
rxn04780_c: rxn04780 | H2O + H+ + N-Cyclopropylammeline <-> NH3 + N-Cyclopropylammelide | cytosol | 3.5.4.- | 1606__SBML_DOT<SBML_DOT__peg_._1496 | -
rxn04781_c: rxn04781 | H2O + H+ + N-Cyclopropylammelide <-> Cyanuric acid + Cyclopropylamine | cytosol | 3.5.4.- | 1606__SBML_DOT<SBML_DOT__peg_._1496 | -
rxn03849_c: biuret amidohydrolase | H2O + Biuret <-> NH3 + Allophanate | cytosol | 3.5.1.84 | 1606__SBML_DOT<SBML_DOT__peg_._1023 or 1606__SBML_DOT<SBML_DOT__peg_._1506 | -